One subsystem of EMBL GEMs Streptomyces gilvigriseus MUSC 26, a genome-scale metabolic model of Streptomyces gilvigriseus MUSC 26: 3 reactions and 1 gene.
The model file names no subsystems; reactions are grouped by the subsystem or pathway that their identifiers have in BiGG, VMH, KEGG or MetaCyc, so a group may be only a fragment of its pathway.

- Methanesulfonate + O2 + Flavin mononucleotide reduced => Formaldehyde + FMN + H+ + H2O + Sulfite in the cytosol. FmnRD dependent monooxygenase  methanesulfonate, encoded by WP_079170420.1.
- O2 + Flavin mononucleotide reduced + Hexanesulfonate => FMN + H+ + H2O + Sulfite + Hexanal in the cytosol. FMN dependent monooxygenase  hexanesulfonate, encoded by WP_079170420.1.
- O2 + Taurine + Flavin mononucleotide reduced => FMN + H+ + H2O + Sulfite + Aminoacetaldehyde in the cytosol. FMN dependent monooxygenase  taurine, encoded by WP_079170420.1.

Subsystem: Phosphate and sulfur